One subsystem of agita_genomic (mishakula-group/Dechloromonas_agitata_GSM), a genome-scale metabolic model of an organism or community that the file does not name: 3 reactions and 3 genes.

reaction | equation | compartment | EC | gene rule | PMID
Pyruvaldehyde:NAD+ oxidoreductase | H2O-c0 + NAD-c0 + 2-Oxopropanal-c0 -> 2 H+-c0 + Pyruvate-c0 + NADH-c0 | cytosol | 1.2.1.22 | NZ_KI912532_1_1338042_1336603 or NZ_KI912532_1_1972421_1970919 | -
(S)-lactaldehyde:NAD+ oxidoreductase | H2O-c0 + NAD-c0 + L-Lactaldehyde-c0 -> 2 H+-c0 + NADH-c0 + L-Lactate-c0 | cytosol | 1.2.1.21 | NZ_KI912532_1_1338042_1336603 or NZ_KI912532_1_1972421_1970919 | -
(S)-Lactate:ferricytochrome-c 2-oxidoreductase | 2 Cytochrome c3+-c0 + L-Lactate-c0 -> 2 H+-c0 + Pyruvate-c0 + 2 Cytochrome c2+-c0 | cytosol | 1.1.2.3 | NZ_KI912532_1_2280257_2281165 | -

Subsystem: methylglyoxal degradation V